AGORA 1.03 Enterococcus hirae ATCC 9790: Inositol phosphate metabolism
Organism: Enterococcus hirae ATCC 9790
3 reactions and 1 gene.

1. Myo-Inositol 1-Phosphatase, EC 3.1.3.25
   Water + 1D-myo-inositol 1-phosphate(2-) → myo-inositol + hydrogenphosphate  (cytosol)
   Genes: g.27747.CDS.2462

2. Myo-Inositol 3-Phosphatase, EC 3.1.3.25
   Water + 1D-myo-inositol 3-phosphate(2-) → myo-inositol + hydrogenphosphate  (cytosol)
   Genes: g.27747.CDS.2462

3. Myo-Inositol 4-Phosphatase, EC 3.1.3.25
   Water + 1D-myo-inositol 4-phosphate(2-) → myo-inositol + hydrogenphosphate  (cytosol)
   Genes: g.27747.CDS.2462